One subsystem of Path2Models BMID000000140503, a genome-scale metabolic model of Novosphingobium aromaticivorans (strain DSM 12444): 20 reactions and 31 genes.
The model assigns no subsystems; reactions are grouped by the KEGG pathway of their KEGG reaction, so a group may be only a fragment of its pathway. Arrows are two-way because the pipeline did not curate directions.

- D-fructofuranose 1,6-bisphosphate(4-) <-> D-glyceraldehyde 3-phosphate + glycerone phosphate in the intracellular. D-fructose-1,6-bisphosphate D-glyceraldehyde-3-phosphate-lyase (glycerone-phosphate-forming) (EC 4.1.2.13), encoded by Saro_1964 or MetaCyc_GHBU_3355_MONOMER or MetaCyc_GHBU_1996_MONOMER.
- H(+) + NADH(2-) + 3-phosphonato-D-glyceroyl phosphate(4-) <-> D-glyceraldehyde 3-phosphate + NAD(+) + phosphate in the intracellular. D-glyceraldehyde-3-phosphate:NAD+ oxidoreductase (phosphorylating) (EC 1.2.1.12, 1.2.1.13, 1.2.1.59), encoded by Saro_1967 or MetaCyc_GHBU_1999_MONOMER.
- glycerone phosphate <-> D-glyceraldehyde 3-phosphate in the intracellular. D-glyceraldehyde-3-phosphate aldose-ketose-isomerase (EC 5.3.1.1), encoded by Saro_2019 or MetaCyc_GHBU_2056_MONOMER.
- sedoheptulose 7-phosphate(2-) + D-glyceraldehyde 3-phosphate <-> D-xylulose 5-phosphate(2-) + D-ribose 5-phosphate in the intracellular. Sedoheptulose-7-phosphate:D-glyceraldehyde-3-phosphate glycolaldehyde transferase (EC 2.2.1.1), encoded by Saro_1968 or MetaCyc_GHBU_2000_MONOMER.
- D-ribulose 5-phosphate(2-) <-> D-ribose 5-phosphate in the intracellular. D-ribose-5-phosphate aldose-ketose-isomerase (EC 5.3.1.20, 5.3.1.6), encoded by Saro_2239 or MetaCyc_GHBU_2279_MONOMER.
- D-xylulose 5-phosphate(2-) <-> D-ribulose 5-phosphate(2-) in the intracellular. D-Ribulose-5-phosphate 3-epimerase (EC 5.1.3.1), encoded by Saro_0104 or MetaCyc_GHBU_104_MONOMER.
- D-xylulose 5-phosphate(2-) + D-erythrose 4-phosphate(2-) <-> D-glyceraldehyde 3-phosphate + beta-D-fructofuranose 6-phosphate(2-) in the intracellular. D-Fructose 6-phosphate:D-glyceraldehyde-3-phosphate glycolaldehyde transferase (EC 2.2.1.1), encoded by Saro_1968 or MetaCyc_GHBU_2000_MONOMER.
- H(+) + 3-phosphonato-D-glyceroyl phosphate(4-) + NADPH <-> NADP(+) + D-glyceraldehyde 3-phosphate + phosphate in the intracellular. D-glyceraldehyde-3-phosphate:NADP+ oxidoreductase (phosphorylating) (EC 1.2.1.13, 1.2.1.59), encoded by Saro_1967.
- CO(2) + pyruvate + NADPH <-> NADP(+) + (S)-malate in the intracellular. (S)-Malate:NADP+ oxidoreductase(oxaloacetate-decarboxylating) (EC 1.1.1.38, 1.1.1.39, 1.1.1.40, 4.1.1.3), encoded by Saro_3291 or MetaCyc_GHBU_3364_MONOMER.
- H(+) + NADH(2-) + oxaloacetate <-> NAD(+) + (S)-malate in the intracellular. (S)-malate:NAD+ oxidoreductase (EC 1.1.1.299, 1.1.1.37, 1.1.1.38), encoded by Saro_1182 or MetaCyc_GHBU_1197_MONOMER.
- NAD(+) + (S)-malate <-> NADH(2-) + CO(2) + pyruvate in the intracellular. (S)-malate:NAD+ oxidoreductase (decarboxylating) (EC 1.1.1.38, 1.1.1.39, 1.1.1.40, 4.1.1.3), encoded by Saro_3291 or MetaCyc_GHBU_3364_MONOMER.
- CO(2) + ADP + phosphoenolpyruvate <-> ATP + oxaloacetate in the intracellular. ATP:oxaloacetate carboxy-lyase (transphosphorylating;phosphoenolpyruvate-forming) (EC 4.1.1.49), encoded by Saro_2908 or Saro_2567 or MetaCyc_GHBU_2974_MONOMER.
- oxaloacetate + L-glutamate <-> 2-oxoglutarate + L-aspartate(1-) in the intracellular. L-Aspartate:2-oxoglutarate aminotransferase (EC 2.6.1.1), encoded by Saro_0446 or MetaCyc_GHBU_451_MONOMER.
- pyruvate + L-glutamate <-> 2-oxoglutarate + L-alanine zwitterion in the intracellular. L-Alanine:2-oxoglutarate aminotransferase (EC 2.6.1.2), encoded by Saro_1682 or Saro_0446.
- H(+) + oxaloacetate + phosphate <-> CO(2) + H2O + phosphoenolpyruvate in the intracellular. phosphate:oxaloacetate carboxy-lyase (adding phosphate;phosphoenolpyruvate-forming) (EC 4.1.1.31), encoded by Saro_2567 or Saro_2908.
- pyruvate + ATP + phosphate <-> H(+) + diphosphate(3-) + AMP + phosphoenolpyruvate in the intracellular. ATP:pyruvate,phosphate phosphotransferase (EC 2.7.9.1), encoded by Saro_2110 or Saro_3898 or MetaCyc_GHBU_3909_MONOMER or MetaCyc_GHBU_2148_MONOMER.
- H(+) + oxaloacetate + NADPH <-> NADP(+) + (S)-malate in the intracellular. (S)-malate:NADP+ oxidoreductase (EC 1.1.1.299, 1.1.1.82), encoded by Saro_1182.
- H2O + D-fructofuranose 1,6-bisphosphate(4-) <-> beta-D-fructofuranose 6-phosphate(2-) + phosphate in the intracellular. D-Fructose-1,6-bisphosphate 1-phosphohydrolase (EC 3.1.3.11), encoded by Saro_0021 or MetaCyc_GHBU_21_MONOMER.
- D-erythrose 4-phosphate(2-) + glycerone phosphate <-> sedoheptulose 1,7-bisphosphate(4-) in the intracellular. Sedoheptulose 1,7-bisphosphate D-glyceraldehyde-3-phosphate-lyase (EC 4.1.2.-, 4.1.2.13), encoded by Saro_1964.
- 3-phosphonato-D-glyceroyl phosphate(4-) + ADP <-> 3-phospho-D-glycerate + ATP in the intracellular. ATP:3-phospho-D-glycerate 1-phosphotransferase (EC 2.7.2.3), encoded by Saro_1965 or MetaCyc_GHBU_1997_MONOMER.

Subsystem: Carbon fixation in photosynthetic organisms